Histidine metabolism in Escherichia coli DEC8C
Subsystem of AGORA2 Escherichia coli DEC8C, a genome-scale metabolic model of Escherichia coli DEC8C, version 2.01. It holds 16 reactions and 17 genes.

1. ATP phosphoribosyltransferase, EC 2.4.2.17
   ATP + 5-Phospho-alpha-D-ribose 1-diphosphate -> Diphosphate + 1-(5-Phosphoribosyl)-ATP  (cytosol)
   Genes: 868172.3.3242_1.peg
   MetaNetX MNXR68424

2. phosphoribosyl-ATP pyrophosphatase, EC 3.6.1.31
   H2O + 1-(5-Phosphoribosyl)-ATP -> H+ + Diphosphate + 1-(5-Phosphoribosyl)-AMP  (cytosol)
   Genes: 868172.3.3249_5_4.peg
   MetaNetX MNXR4426

3. phosphoribosyl-AMP cyclohydrolase, EC 3.5.4.19
   H2O + 1-(5-Phosphoribosyl)-AMP -> 1-(5-Phosphoribosyl)-5-[(5-phosphoribosylamino)methylideneamino]imidazole-4-carboxamide  (cytosol)
   Genes: 868172.3.3249_5_4.peg
   MetaNetX MNXR4424

4. 1-(5-phosphoribosyl)-5-[(5-phosphoribosylamino)methylideneamino)imidazole-4-carboxamide isomerase, EC 5.3.1.16
   1-(5-Phosphoribosyl)-5-[(5-phosphoribosylamino)methylideneamino]imidazole-4-carboxamide <-> 5-[(5-phospho-1-deoxyribulos-1-ylamino)methylideneamino]-1-(5-phosphoribosyl)imidazole-4-carboxamide  (cytosol)
   Genes: 868172.3.3247_6.peg
   MetaNetX MNXR4439

5. Imidazole-glycerol-3-phosphate synthase, EC 2.4.2.-
   L-glutamine + 5-[(5-phospho-1-deoxyribulos-1-ylamino)methylideneamino]-1-(5-phosphoribosyl)imidazole-4-carboxamide -> 5-Amino-1-(5-Phospho-D-ribosyl)imidazole-4-carboxamide + D-erythro-1-(Imidazol-4-yl)glycerol 3-phosphate + L-glutamate + H+  (cytosol)
   Genes: 868172.3.3246_7.peg
   MetaNetX MNXR31741

6. imidazoleglycerol-phosphate dehydratase, EC 4.2.1.19
   D-erythro-1-(Imidazol-4-yl)glycerol 3-phosphate -> H2O + 3-(Imidazol-4-yl)-2-oxopropyl phosphate  (cytosol)
   Genes: 868172.3.3245_11_8.peg
   MetaNetX MNXR3090

7. Histidinol-phosphate aminotransferase (EC 2.6.1.9)
   2-Oxoglutarate + L-Histidinol phosphate <-> L-glutamate + 3-(Imidazol-4-yl)-2-oxopropyl phosphate  (cytosol)
   Genes: 868172.3.3244_9.peg
   MetaNetX MNXR31722

8. formimidoylglutamase, EC 3.5.3.8
   N-Formimidoyl-L-glutamate + H2O + H+ -> Formamide + L-glutamate  (cytosol)
   Genes: ECDEC8C_RS28150
   MetaNetX MNXR33152

9. histidinol-phosphatase, EC 3.1.3.15
   H2O + L-Histidinol phosphate -> L-Histidinol + phosphate  (cytosol)
   Genes: 868172.3.3245_11_8.peg
   MetaNetX MNXR2969

10. histidinol dehydrogenase, EC 1.1.1.23
   H2O + L-Histidinol + 2 NAD+ -> 3 H+ + L-histidine + 2 NADH  (cytosol)
   Genes: 868172.3.3243_15.peg
   MetaNetX MNXR2968

11. Histidine Decarboxylase, EC 4.1.1.22, 4.1.1.28
   H+ + L-histidine -> CO2 + Histamine  (cytosol)
   Genes: ECDEC8C_RS27870 or WP_001005579.1
   Rhea 20843; KEGG R01167; MetaNetX MNXR100581

12. L-histidinol:NAD+ oxidoreductase
   L-Histidinol + NAD+ <-> H+ + L-Histidinal + NADH  (cytosol)
   Genes: (ECDEC8C_RS16295 or WP_001427519.1) or (WP_001427519.1 or ECDEC8C_RS16295)
   MetaNetX MNXR58251

13. L-histidinal:NAD+ oxidoreductase
   H2O + L-Histidinal + NAD+ -> 2 H+ + L-histidine + NADH  (cytosol)
   Genes: (ECDEC8C_RS16295 or WP_001427519.1) or (WP_001427519.1 or ECDEC8C_RS16295)
   MetaNetX MNXR59227

14. Imidazole Acetaldeyde Dehydrogenase, EC 1.2.1.3
   H2O + imidazole-4-acetaldehyde + NAD+ -> 2 H+ + imidazol-4-ylacetate + NADH  (cytosol)
   Genes: WP_000115913.1 or WP_000183978.1 or WP_001075711.1
   Rhea 31062; KEGG R04065; MetaNetX MNXR95745

15. iad[c] amidohydrolase, EC 3.5.1.4
   H2O + Indole-3-acetamide -> indole-3-acetate + Ammonium  (cytosol)
   Genes: ECDEC8C_RS01920
   MetaNetX MNXR81679

16. N-Formyl-L-aspartate amidohydrolase
   H2O + N-Formyl-L-aspartate <-> L-aspartate + Formate  (cytosol)
   Genes: ECDEC8C_RS13640

Genes: 868172.3.3242_1.peg, ECDEC8C_RS28150, ECDEC8C_RS27870, WP_001005579.1, 868172.3.3243_15.peg, ECDEC8C_RS16295, WP_001427519.1, 868172.3.3245_11_8.peg, 868172.3.3244_9.peg, 868172.3.3246_7.peg, WP_000115913.1, WP_000183978.1, WP_001075711.1, ECDEC8C_RS01920, ECDEC8C_RS13640, 868172.3.3249_5_4.peg, 868172.3.3247_6.peg